One subsystem of Path2Models BMID000000141727, a genome-scale metabolic model of Escherichia coli O6:H1 (strain CFT073 / ATCC 700928 / UPEC): 26 reactions and 22 genes.
The model assigns no subsystems; reactions are grouped by the KEGG pathway of their KEGG reaction, so a group may be only a fragment of its pathway. Arrows are two-way because the pipeline did not curate directions.

1. 5,10-Methylenetetrahydrofolate:dUMP C-methyltransferase, EC 2.1.1.45
   (6R)-5,10-methylenetetrahydrofolate + dUMP <-> dTMP + dihydrofolate(2-)  (intracellular)
   Genes: c3422 or MetaCyc_C3422_MONOMER

2. 5,6,7,8-tetrahydrofolate:NAD+ oxidoreductase, EC 1.5.1.3
   H(+) + NADH(2-) + dihydrofolate(2-) <-> (6S)-5,6,7,8-tetrahydrofolate + NAD(+)  (intracellular)
   Genes: c0058 or c1998

3. dihydrofolate:NAD+ oxidoreductase, EC 1.5.1.3
   H(+) + NADH(2-) + folate <-> dihydrofolate(2-) + NAD(+)  (intracellular)
   Genes: c0058

4. 5,6,7,8-tetrahydrofolate:NADP+ oxidoreductase, EC 1.5.1.3
   H(+) + dihydrofolate(2-) + NADPH <-> NADP(+) + (6S)-5,6,7,8-tetrahydrofolate  (intracellular)
   Genes: c0058 or c1998 or MetaCyc_C0058_MONOMER

5. dihydrofolate:NADP+ oxidoreductase, EC 1.5.1.3
   H(+) + NADPH + folate <-> dihydrofolate(2-) + NADP(+)  (intracellular)
   Genes: c0058

6. 5-methyltetrahydrofolate:NADP+ oxidoreductase, EC 1.5.1.20, 1.7.99.5
   H(+) + (6R)-5,10-methylenetetrahydrofolate + NADPH <-> 5-methyltetrahydrofolate(2-) + NADP(+)  (intracellular)
   Genes: c4899

7. 5-Methyltetrahydrofolate:L-homocysteine S-methyltransferase, EC 2.1.1.13, 2.1.1.14
   L-methionine zwitterion + (6S)-5,6,7,8-tetrahydrofolate <-> homocysteine zwitterion + 5-methyltetrahydrofolate(2-)  (intracellular)
   Genes: c4976 or c4751 or MetaCyc_C4976_MONOMER

8. 5-methyltetrahydrofolate:NAD+ oxidoreductase, EC 1.5.1.20
   H(+) + NADH(2-) + (6R)-5,10-methylenetetrahydrofolate <-> 5-methyltetrahydrofolate(2-) + NAD(+)  (intracellular)
   Genes: c4899 or MetaCyc_C4892_MONOMER

9. 5-methyltetrahydrofolate:ferredoxin oxidoreductase, EC 1.5.7.1
   2 H(+) + 2 reduced ferredoxin + (6R)-5,10-methylenetetrahydrofolate <-> 2 oxidized ferredoxin + 5-methyltetrahydrofolate(2-)  (intracellular)
   Genes: c4899

10. 5,6,7,8-tetrahydrofolate:NAD+ oxidoreductase, EC 1.5.1.3
   2 H(+) + 2 NADH(2-) + folate <-> (6S)-5,6,7,8-tetrahydrofolate + 2 NAD(+)  (intracellular)
   Genes: c0058

11. 5,10-methylenetetrahydrofolate:NAD+ oxidoreductase, EC 1.5.1.15, 1.5.1.5
   (6R)-5,10-methylenetetrahydrofolate + NAD(+) <-> NADH(2-) + (6R)-5,10-methenyltetrahydrofolate  (intracellular)
   Genes: c0645

12. R04326, EC 2.1.2.2
   H2O + N(1)-(5-phospho-D-ribosyl)glycinamide(1-) + (6R)-5,10-methenyltetrahydrofolate <-> 2 H(+) + N(2)-formyl-N(1)-(5-phospho-D-ribosyl)glycinamide(2-) + (6S)-5,6,7,8-tetrahydrofolate  (intracellular)
   Genes: c3018

13. 10-Formyltetrahydrofolate:5'-phosphoribosylglycinamide formyltransferase, EC 2.1.2.2
   H(+) + N(2)-formyl-N(1)-(5-phospho-D-ribosyl)glycinamide(2-) + (6S)-5,6,7,8-tetrahydrofolate <-> 10-formyltetrahydrofolate(2-) + N(1)-(5-phospho-D-ribosyl)glycinamide(1-)  (intracellular)
   Genes: c3018 or c4964 or MetaCyc_C3018_MONOMER

14. 10-Formyltetrahydrofolate:5'-phosphoribosyl-5-amino-4-imidazolecarboxamide formyltransferase, EC 2.1.2.3
   10-formyltetrahydrofolate(2-) + 5-amino-1-(5-phospho-D-ribosyl)imidazole-4-carboxamide(2-) <-> 5-formamido-1-(5-phospho-D-ribosyl)imidazole-4-carboxamide(2-) + (6S)-5,6,7,8-tetrahydrofolate  (intracellular)
   Genes: c4964 or c3018 or MetaCyc_C4964_MONOMER

15. 5,10-Methylenetetrahydrofolate:glycine hydroxymethyltransferase, EC 2.1.2.1
   (6R)-5,10-methylenetetrahydrofolate + H2O + glycine <-> L-serine + (6S)-5,6,7,8-tetrahydrofolate  (intracellular)
   Genes: c3073 or c3485 or MetaCyc_C3073_MONOMER

16. S-aminomethyldihydrolipoylprotein:(6S)-tetrahydrofolate aminomethyltransferase (ammonia-forming), EC 2.1.2.10
   NH4(+) + dihydrolipoylprotein + (6R)-5,10-methylenetetrahydrofolate <-> (6S)-5,6,7,8-tetrahydrofolate + S(8)-aminomethyldihydrolipoylprotein  (intracellular)
   Genes: c3485 or c3073

17. 10-Formyltetrahydrofolate amidohydrolase, EC 3.5.1.10
   H2O + 10-formyltetrahydrofolate(2-) <-> H(+) + formate + (6S)-5,6,7,8-tetrahydrofolate  (intracellular)
   Genes: c1696 or MetaCyc_C1696_MONOMER

18. Formate:tetrahydrofolate ligase (ADP-forming), EC 3.5.4.9, 6.3.4.3
   ATP + formate + (6S)-5,6,7,8-tetrahydrofolate <-> 10-formyltetrahydrofolate(2-) + ADP + phosphate  (intracellular)
   Genes: c3018 or c4964

19. 5,10-Methenyltetrahydrofolate 5-hydrolase (decyclizing), EC 3.5.4.9, 6.3.4.3
   H2O + (6R)-5,10-methenyltetrahydrofolate <-> H(+) + 10-formyltetrahydrofolate(2-)  (intracellular)
   Genes: c0645 or MetaCyc_C0645_MONOMER

20. 10-Formyltetrahydrofolate:L-methionyl-tRNA N-formyltransferase, EC 2.1.2.9
   (6S)-5,6,7,8-tetrahydrofolate + N-formylmethionyl-tRNA(fMet) <-> 10-formyltetrahydrofolate(2-) + Met-tRNA(Met)  (intracellular)
   Genes: c4048

21. 5,6,7,8-tetrahydrofolate:NADP+ oxidoreductase, EC 1.5.1.3
   2 H(+) + 2 NADPH + folate <-> 2 NADP(+) + (6S)-5,6,7,8-tetrahydrofolate  (intracellular)
   Genes: c0058

22. 5,10-methylenetetrahydrofolate:NADP+ oxidoreductase, EC 1.5.1.5
   (6R)-5,10-methylenetetrahydrofolate + NADP(+) <-> (6R)-5,10-methenyltetrahydrofolate + NADPH  (intracellular)
   Genes: c0645 or MetaCyc_C0645_MONOMER

23. S-Aminomethyldihydrolipoylprotein:(6S)-tetrahydrofolate aminomethyltransferase (ammonia-forming), EC 2.1.2.10
   H2O + (6R)-5,10-methenyltetrahydrofolate <-> H(+) + 5-Formyltetrahydrofolate  (intracellular)
   Genes: c3485

24. 5-Formiminotetrahydrofolate ammonia-lyase (cyclizing), EC 4.3.1.4
   2 H(+) + 5-formimidoyltetrahydrofolate(2-) <-> NH4(+) + (6R)-5,10-methenyltetrahydrofolate  (intracellular)

25. 5,10-Methylenetetrahydrofolate:D-alanine 2-hydroxymethyltransferase, EC 2.1.2.7
   D-alanine zwitterion + (6R)-5,10-methylenetetrahydrofolate + H2O <-> 2-methylserine zwitterion + (6S)-5,6,7,8-tetrahydrofolate  (intracellular)
   Genes: c3073 or c3485

26. 5-Formiminotetrahydrofolate:glycine N-formiminotransferase, EC 2.1.2.4
   glycine + 5-formimidoyltetrahydrofolate(2-) <-> N-formimidoylglycine zwitterion + (6S)-5,6,7,8-tetrahydrofolate  (intracellular)

Genes: c3018, c4964, MetaCyc_C3018_MONOMER, MetaCyc_C4964_MONOMER, c3422, MetaCyc_C3422_MONOMER, c3073, c3485, MetaCyc_C3073_MONOMER, c4976, c4751, MetaCyc_C4976_MONOMER, c1696, MetaCyc_C1696_MONOMER, c0058, c1998, MetaCyc_C0058_MONOMER, c4899, MetaCyc_C4892_MONOMER, c0645, MetaCyc_C0645_MONOMER, c4048

Subsystem: One carbon pool by folate